Sialic Acid Metabolism in an organism or community that the file does not name
Subsystem of 07_14_2015_model (marichards/methanococcus), a genome-scale metabolic model of an organism or community that the file does not name. It holds 3 reactions and 3 genes.

reaction | equation | compartment | EC | gene rule | PMID
D-Glucosamine 1-phosphate 1,6-phosphomutase | D-Glucosamine1-phosphate <=> D-Glucosamine_phosphate | cytosol | 5.4.2.10, 5.4.2.2 | mmp1077 | -
UDP-N-acetyl-D-glucosamine 2-epimerase | H2O + UDP-N-acetylglucosamine => UDP + N-Acetyl-D-mannosamine | cytosol | 5.1.3.14 | mmp0705 or mmp0357 | -
UDP-N-acetyl-D-glucosamine 2-epimerase | UDP-N-acetylglucosamine <=> UDP-N-acetyl-D-mannosamine | cytosol | 5.1.3.14 | mmp0705 or mmp0357 | -